filtered-Reactions.tbl (DriesClose/Validation-PaRMMoSaHN): guanosine deoxyribonucleotides de novo biosynthesis I
Organism: an organism or community that the file does not name
17 reactions and 3 genes.

- ATP + 2'-Deoxy-5-hydroxymethylcytidine-5'-diphosphate ⇌ ADP + 2'-Deoxy-5-hydroxymethylcytidine-5'-triphosphate in the cytosol. ATP:2'-deoxy-5-hydroxymethylcytidine-5'-diphosphate phosphotransferase (EC 2.7.4.6), encoded by EGBHEG_24165.
- ATP + UDP ⇌ ADP + UTP in the cytosol. ATP:UDP phosphotransferase (EC 2.7.4.6), encoded by EGBHEG_24165.
- ATP + GDP ⇌ ADP + GTP in the cytosol. ATP:GDP phosphotransferase (EC 2.7.4.6), encoded by EGBHEG_24165.
- ATP + NDP ⇌ ADP + NTP in the cytosol. ATP:nucleoside-diphosphate phosphotransferase (EC 2.7.4.6), encoded by EGBHEG_24165.
- ATP + CDP ⇌ ADP + CTP in the cytosol. ATP:CDP phosphotransferase (EC 2.7.4.6), encoded by EGBHEG_24165.
- ATP + IDP ⇌ ADP + ITP in the cytosol. ATP:IDP phosphotransferase (EC 2.7.4.6), encoded by EGBHEG_24165.
- ATP + dTDP ⇌ ADP + TTP in the cytosol. ATP:dTDP phosphotransferase (EC 2.7.4.6), encoded by EGBHEG_24165.
- ATP + dIDP ⇌ ADP + dITP in the cytosol. ATP:dIDP phosphotransferase (EC 2.7.4.6), encoded by EGBHEG_24165.
- ATP + dADP ⇌ ADP + dATP in the cytosol. ATP:dADP phosphotransferase (EC 2.7.4.6), encoded by EGBHEG_24165.
- ATP + dGDP ⇌ ADP + dGTP in the cytosol. ATP:dGDP phosphotransferase (EC 2.7.4.6), encoded by EGBHEG_24165.
- ATP + dCDP ⇌ ADP + dCTP in the cytosol. ATP:dCDP phosphotransferase (EC 2.7.4.6), encoded by EGBHEG_24165.
- ATP + dUDP ⇌ ADP + dUTP in the cytosol. ATP:dUDP phosphotransferase (EC 2.7.4.6), encoded by EGBHEG_24165.
- ADP + trdrd → H2O + dADP + trdox in the cytosol. 2'-Deoxyadenosine 5'-diphosphate:oxidized-thioredoxin 2'-oxidoreductase (EC 1.17.4.1), encoded by EGBHEG_24045 and EGBHEG_24050.
- H2O + trdox + 2'-Deoxyribonucleoside diphosphate ⇌ trdrd + Ribonucleoside diphosphate in the cytosol. 2'-Deoxyribonucleoside diphosphate:oxidized-thioredoxin 2'-oxidoreductase (EC 1.17.4.1), encoded by EGBHEG_24045 and EGBHEG_24050.
- GDP + trdrd → H2O + dGDP + trdox in the cytosol. 2'-Deoxyguanosine 5'-diphosphate:oxidized-thioredoxin 2'-oxidoreductase (EC 1.17.4.1), encoded by EGBHEG_24045 and EGBHEG_24050.
- UDP + trdrd → H2O + dUDP + trdox in the cytosol. 2'-Deoxyuridine 5'-diphosphate:oxidized-thioredoxin 2'-oxidoreductase (EC 1.17.4.1), encoded by EGBHEG_24045 and EGBHEG_24050.
- CDP + trdrd → H2O + dCDP + trdox in the cytosol. 2'-Deoxycytidine diphosphate:oxidized-thioredoxin 2'-oxidoreductase (EC 1.17.4.1), encoded by EGBHEG_24045 and EGBHEG_24050.